# Cardiolipin Biosynthesis CL(16:0/18:3(9Z,12Z,15Z)/20:3(5Z,8Z,11Z)/20:3(8Z,11Z,14Z)) (SMP0083848, PW084866)

Organism: Caenorhabditis elegans
Category: Metabolic

## Summary
Cardiolipin (CL) is an important component of the inner mitochondrial membrane where it constitutes about 20% of the total lipid composition. It is essential for the optimal function of numerous enzymes that are involved in mitochondrial energy metabolism (Wikipedia). Cardiolipin biosynthesis occurs mainly in the mitochondria, but there also exists an alternative synthesis route for CDP-diacylglycerol that takes place in the endoplasmic reticulum. This second route may supplement this pathway. All membrane-localized enzymes are coloured dark green in the image. First, dihydroxyacetone phosphate (or glycerone phosphate) from glycolysis is used by the cytosolic enzyme glycerol-3-phosphate dehydrogenase [NAD(+)] to synthesize sn-glycerol 3-phosphate. Second, the mitochondrial outer membrane enzyme glycerol-3-phosphate acyltransferase esterifies an acyl-group to the sn-1 position of sn-glycerol 3-phosphate to form 1-acyl-sn-glycerol 3-phosphate (lysophosphatidic acid or LPA). Third, the enzyme 1-acyl-sn-glycerol-3-phosphate acyltransferase converts LPA into phosphatidic acid (PA or 1,2-diacyl-sn-glycerol 3-phosphate) by esterifying an acyl-group to the sn-2 position of the glycerol backbone. PA is then transferred to the inner mitochondrial membrane to continue cardiolipin synthesis. Fourth, magnesium-dependent phosphatidate cytidylyltransferase catalyzes the conversion of PA into CDP-diacylglycerol. Fifth, CDP-diacylglycerol--glycerol-3-phosphate 3-phosphatidyltransferase synthesizes phosphatidylglycerophosphate (PGP). Sixth, phosphatidylglycerophosphatase and protein-tyrosine phosphatase dephosphorylates PGP to form phosphatidylglycerol (PG). Last, cardiolipin synthase catalyzes the synthesis of cardiolipin by transferring a phosphatidyl group from a second CDP-diacylglycerol to PG.

## Reactions
1. NADH + Dihydroxyacetone phosphate + Hydrogen Ion => NAD + Glycerol 3-phosphate; catalyst: Glycerol-3-phosphate dehydrogenase [NAD(+)], cytoplasmic (gpdh-2)
2. Palmityl-CoA + Glycerol 3-phosphate => Coenzyme A + LPA(16:0/0:0); catalyst: Probable glycerol-3-phosphate acyltransferase, mitochondrial (acl-6)
3. alpha-Linolenoyl-CoA + LPA(16:0/0:0) => Coenzyme A + PA(16:0/18:3(9Z,12Z,15Z)); catalyst: Putative 1-acyl-sn-glycerol-3-phosphate acyltransferase acl-1 (acl-1)
4. Transport: PA(16:0/18:3(9Z,12Z,15Z)) [Mitochondrial Outer Membrane] => PA(16:0/18:3(9Z,12Z,15Z)) [Mitochondrial Inner Membrane]
5. PA(16:0/18:3(9Z,12Z,15Z)) + Cytidine triphosphate => CDP-DG(16:0/18:3(9Z,12Z,15Z)) + Pyrophosphate; catalyst: Phosphatidate cytidylyltransferase (cdgs-1); EC 2.7.7.41
6. CDP-DG(16:0/18:3(9Z,12Z,15Z)) + Glycerol 3-phosphate => Cytidine monophosphate + PGP(16:0/18:3(9Z,12Z,15Z)); catalyst: CDP-diacylglycerol--glycerol-3-phosphate 3-phosphatidyltransferase (pgs-1); EC 2.7.8.5
7. Water + PGP(16:0/18:3(9Z,12Z,15Z)) => PG(16:0/18:3(9Z,12Z,15Z)) + Phosphate; catalyst: Uncharacterized protein (F13D11.3)
8. CDP-DG(20:3(5Z,8Z,11Z)/20:3(8Z,11Z,14Z)) + PG(16:0/18:3(9Z,12Z,15Z)) => Cytidine monophosphate + CL(16:0/18:3(9Z,12Z,15Z)/20:3(5Z,8Z,11Z)/20:3(8Z,11Z,14Z)); catalyst: Probable cardiolipin synthase (CMP-forming) (crls-1)

## Linked pathways
Glycolysis via Dihydroxyacetone phosphate

## Proteins
Probable glycerol-3-phosphate dehydrogenase 2 (gpdh-2, P34517); Probable cardiolipin synthase (CMP-forming) (crls-1, O01916); Uncharacterized protein (F13D11.3, Q19388); CDP-diacylglycerol--glycerol-3-phosphate 3-phosphatidyltransferase (pgs-1, Q9BL79); Phosphatidate cytidylyltransferase (cdgs-1, P53439); Putative 1-acyl-sn-glycerol-3-phosphate acyltransferase acl-1 (acl-1, Q93841); Probable glycerol-3-phosphate acyltransferase, mitochondrial (acl-6, Q22949)

## Metabolites
CDP-DG(16:0/18:3(9Z,12Z,15Z)); CDP-DG(20:3(5Z,8Z,11Z)/20:3(8Z,11Z,14Z)); CL(16:0/18:3(9Z,12Z,15Z)/20:3(5Z,8Z,11Z)/20:3(8Z,11Z,14Z)); Coenzyme A; Cytidine monophosphate; Cytidine triphosphate; Dihydroxyacetone phosphate; Glycerol 3-phosphate; Hydrogen Ion; LPA(16:0/0:0); NAD; NADH; PA(16:0/18:3(9Z,12Z,15Z)); PG(16:0/18:3(9Z,12Z,15Z)); PGP(16:0/18:3(9Z,12Z,15Z)); Palmityl-CoA; Phosphate; Pyrophosphate; Water; alpha-Linolenoyl-CoA